Steroid hormone biosynthesis in an organism or community that the file does not name
Subsystem of Automatically generated from KEGG database (SysBioChalmers/RAVEN), a genome-scale metabolic model of an organism or community that the file does not name. It holds 148 reactions.

1. cholesterol:oxygen oxidoreductase (side-chain-cleaving) (R01454), EC 1.14.15.6
   O2 + 2 H+ + Cholesterol + 2 Reduced adrenodoxin <=> H2O + 2 Oxidized adrenodoxin + 20alpha-Hydroxycholesterol

2. rxn11562 (R02723), EC 1.14.15.6
   O2 + 2 H+ + Cholesterol + 2 Reduced adrenodoxin <=> H2O + 2 Oxidized adrenodoxin + 22beta-Hydroxycholesterol

3. androstenedione,reduced-adrenal-ferredoxin:oxygen oxidoreductase (11-hydroxylating) (R02725), EC 1.14.15.4
   O2 + 2 H+ + Androstenedione + 2 Reduced adrenodoxin <=> H2O + 2 Oxidized adrenodoxin + 11beta-Hydroxyandrost-4-ene-3,17-dione

4. corticosterone,reduced-adrenal-ferredoxin:oxygen oxidoreductase (18-hydroxylating) (R03262), EC 1.14.15.4, 1.14.15.5
   O2 + 2 H+ + 2 Reduced adrenodoxin + Corticosterone <=> H2O + 2 Oxidized adrenodoxin + 18-Hydroxycorticosterone

5. rxn11980 (R03263), EC 1.14.15.4, 1.14.15.5
   O2 + Reduced adrenodoxin + 18-Hydroxycorticosterone <=> 2 H2O + Oxidized adrenodoxin + Aldosterone

6. 20alpha,22beta-dihydroxycholesterol,ferredoxin:oxygen oxidoreductase (side-chain-cleaving) (R03933), EC 1.14.15.6
   O2 + 2 H+ + 2 Reduced adrenodoxin + 20alpha,22beta-Dihydroxycholesterol <=> 2 H2O + 2 Oxidized adrenodoxin + Pregnenolone + Isohexanal

7. 20alpha-hydroxycholesterol:oxygen oxidoreductase (side-chain-cleaving) (R04854), EC 1.14.15.6
   O2 + 2 H+ + 2 Reduced adrenodoxin + 20alpha-Hydroxycholesterol <=> H2O + 2 Oxidized adrenodoxin + 20alpha,22beta-Dihydroxycholesterol

8. 22beta-hydroxycholesterol:oxygen oxidoreductase (side-chain-cleaving) (R04855), EC 1.14.15.6
   O2 + 2 H+ + 2 Reduced adrenodoxin + 22beta-Hydroxycholesterol <=> H2O + 2 Oxidized adrenodoxin + 20alpha,22beta-Dihydroxycholesterol

9. pregnenolone:NAD+ 3-oxidoreductase (R02216), EC 1.1.1.145, 5.3.3.1
   NAD + Pregnenolone <=> NADH + H+ + Progesterone

10. 20alpha-hydroxy-4-pregnen-3-one:NAD+ 20-oxidoreductase (R02207), EC 1.1.1.149
   NAD + (S)-20-Hydroxypregn-4-en-3-one <=> NADH + H+ + Progesterone

11. 5alpha-pregnane-3,20-dione:NADP+ delta4-oxidoreductase (R02208), EC 1.3.1.22
   NADP + 5alpha-Pregnane-3,20-dione <=> NADPH + H+ + Progesterone

12. 20alpha-hydroxy-4-pregnen-3-one:NADP+ 20-oxidoreductase (R02209), EC 1.1.1.149
   NADP + (S)-20-Hydroxypregn-4-en-3-one <=> NADPH + H+ + Progesterone

13. progesterone,NADPH-hemoprotein reductase:oxygen oxidoreductase (17alpha-hydroxylating) (R02211), EC 1.14.14.19
   O2 + Progesterone + Reduced flavoprotein <=> H2O + 17alpha-Hydroxyprogesterone + Oxidized flavoprotein

14. 17alpha,20alpha-dihydroxypregn-4-en-3-one:NADP+ 20-oxidoreductase (R03325), EC 1.1.1.149
   NADPH + H+ + 17alpha-Hydroxyprogesterone => NADP + 17alpha,20alpha-Dihydroxypregn-4-en-3-one

15. 17alpha-hydroxyprogesterone,NADPH-hemoprotein reductase:oxygen oxidoreductase (21-hydroxylating) (R03326), EC 1.14.14.16
   O2 + 17alpha-Hydroxyprogesterone + Reduced flavoprotein <=> H2O + Oxidized flavoprotein + Cortodoxone

16. androstenedione,NADPH---hemoprotein reductase:oxygen oxidoreductase (19-hydroxylating) (R01840), EC 1.14.14.14
   O2 + Androstenedione + Reduced flavoprotein <=> H2O + Oxidized flavoprotein + 19-Hydroxyandrostenedione

17. progesterone,NADPH-hemoprotein reductase:oxygen oxidoreductase (21-hydroxylating) (R02213), EC 1.14.14.16
   O2 + Progesterone + Reduced flavoprotein <=> H2O + Oxidized flavoprotein + DOC

18. 19-oxoandrostenedione,NADPH---hemoprotein reductase:oxygen oxidoreductase (aromatizing, formate-forming) (R02351), EC 1.14.14.14
   O2 + Reduced flavoprotein + 19-Oxoandrostendione <=> H2O + Formate + Estrone + Oxidized flavoprotein

19. 19-oxotestosterone,NADPH---hemoprotein reductase:oxygen oxidoreductase (aromatizing, formate-forming) (R03087), EC 1.14.14.14
   O2 + Reduced flavoprotein + 19-Oxotestosterone <=> H2O + Formate + Estradiol + Oxidized flavoprotein

20. 3'-phosphoadenylylsulfate:17beta-estradiol 3-sulfotransferase (R00535), EC 2.8.2.15
   3-phosphoadenylylsulfate + Estradiol => Adenosine 3-5-bisphosphate + Estradiol-17beta 3-sulfate

21. 3'-phosphoadenylylsulfate:estrone 3-sulfotransferase (R02350), EC 2.8.2.4, 2.8.2.15
   3-phosphoadenylylsulfate + Estrone <=> Adenosine 3-5-bisphosphate + Estrone 3-sulfate

22. 3'-phosphoadenylylsulfate:alcohol sulfotransferase (R03405), EC 2.8.2.2
   3-phosphoadenylylsulfate + DHA <=> Adenosine 3-5-bisphosphate + Dehydroepiandrosterone sulfate

23. 3'-phosphoadenylyl-sulfate:cholesterol sulfotransferase (R08977), EC 2.8.2.2, 2.8.2.14
   3-phosphoadenylylsulfate + Cholesterol <=> Adenosine 3-5-bisphosphate + Cholesterol sulfate

24. 3'-phosphoadenylyl-sulfate:pregnenolone sulfotransferase (R08978), EC 2.8.2.2, 2.8.2.14
   3-phosphoadenylylsulfate + Pregnenolone <=> Adenosine 3-5-bisphosphate + Pregnenolone sulfate

25. pregnenolone-sulfate sulfohydrolase; (R08942), EC 3.1.6.2
   Sulfate + Pregnenolone <=> H2O + Pregnenolone sulfate

26. cholesterol-sulfate sulfohydrolase; (R08941), EC 3.1.6.2
   Sulfate + Cholesterol <=> H2O + Cholesterol sulfate

27. 3beta-hydroxyandrost-5-en-17-one 3-sulfate sulfohydrolase (R03404), EC 3.1.6.2
   H2O + Dehydroepiandrosterone sulfate <=> Sulfate + DHA

28. 3beta-hydroxyandrost-5-en-17-one:NAD+ 3-oxidoreductase/delta5-delta-4 isomerase (R01837), EC 1.1.1.145, 5.3.3.1
   NAD + DHA <=> NADH + H+ + Androstenedione

29. androst-4-ene-3,17-dione,hydrogen-donor:oxygen oxidoreductase (13-hydroxylating, lactonizing) (R01833), EC 1.14.99.12
   O2 + AH2 + Androstenedione => H2O + A + Testololactone

30. 5beta-pregnane-3,20-dione:(acceptor) delta4-oxidoreductase (R02215), EC 1.3.99.6
   A + 5beta-Pregnane-3,20-dione <=> AH2 + Progesterone

31. estradiol-17beta,hydrogen-donor:oxygen oxidoreductase (6beta-hydroxylating) (R03086), EC 1.14.99.11
   O2 + AH2 + Estradiol => H2O + A + 6beta-Hydroxyestradiol-17beta

32. rxn06779 (R04760)
   A + 7alpha-Hydroxytestosterone <=> AH2 + 7alpha-Hydroxyandrostenedione

33. progesterone,[reduced NADPH---hemoprotein reductase]:oxygen oxidoreductase (11alpha-hydroxylating) (R02214), EC 1.14.14.197
   O2 + Progesterone + Reduced flavoprotein => H2O + Oxidized flavoprotein + 11alpha-Hydroxyprogesterone

34. testosterone,NADPH---hemoprotein reductase:oxygen oxidoreductase (19-hydroxylating) (R02501), EC 1.14.14.14
   O2 + Testosterone + Reduced flavoprotein <=> H2O + Oxidized flavoprotein + 19-Hydroxytestosterone

35. 21-deoxycortisol,NADPH-hemoprotein reductase:oxygen oxidoreductase (21-hydroxylating) (R02838), EC 1.14.14.16
   O2 + Reduced flavoprotein + 21-Deoxycortisol <=> H2O + Cortisol + Oxidized flavoprotein

36. cortisol:NAD+ 11-oxidoreductase (R02834), EC 1.1.1.-
   NAD + Cortisol <=> NADH + H+ + Cortisone

37. cortisol:NADP+ 11-oxidoreductase (R02836), EC 1.1.1.146
   NADP + Cortisol <=> NADPH + H+ + Cortisone

38. 17alpha,21-dihydroxy-5beta-pregnane-3,11,20-trione:NADP+ delta4-oxidoreductase (R02893), EC 1.3.1.3
   NADP + 4,5beta-Dihydrocortisone <=> NADPH + H+ + Cortisone

39. 11beta,17alpha,21-trihydroxy-5beta-pregnane-3,20-dione:NADP+ delta4-oxidoreductase; (R02841), EC 1.3.1.3
   NADP + 5beta-Pregnane-11beta,17alpha,21-triol-3,20-dione <=> NADPH + H+ + Cortisol

40. steroid,reduced ferredoxin:oxygen oxidoreductase (11-hydroxylating) (R02843), EC 1.14.15.4
   O2 + 2 H+ + 2 Reducedferredoxin + Cortodoxone <=> H2O + 2 Oxidizedferredoxin + Cortisol

41. progesterone,reduced ferredoxin:oxygen oxidoreductase (11-hydroxylating) (R02218), EC 1.14.15.4
   O2 + 2 H+ + 2 Reducedferredoxin + Progesterone <=> H2O + 2 Oxidizedferredoxin + 11beta-Hydroxyprogesterone

42. steroid,reduced-adrenal-ferredoxin:oxygen oxidoreductase (11-hydroxylating) (R03329), EC 1.14.15.4
   O2 + 2 H+ + 2 Reducedferredoxin + 17alpha-Hydroxyprogesterone <=> H2O + 2 Oxidizedferredoxin + 21-Deoxycortisol

43. 11-deoxycorticosterone,reduced ferredoxin:oxygen oxidoreductase (11-hydroxylating) (R03851), EC 1.14.15.4
   O2 + 2 H+ + 2 Reducedferredoxin + DOC <=> H2O + 2 Oxidizedferredoxin + Corticosterone

44. corticosterone:NAD+ 11-oxidoreductase (R03847), EC 1.1.1.-
   NAD + Corticosterone => NADH + H+ + 11-Dehydrocorticosterone

45. R08994
   11-Dehydrocorticosterone => 21-Hydroxy-5beta-pregnane-3,11,20-trione
   Note: Incomplete reaction

46. 3alpha,21-dihydroxy-5beta-pregnane-11,20-dione:NAD+ oxidoreductase (B-specific) (R04842), EC 1.1.1.50
   NADH + H+ + 21-Hydroxy-5beta-pregnane-3,11,20-trione => NAD + 5beta-Pregnane-3alpha,21-diol-11,20-dione

47. 3alpha,20alpha,21-trihydroxy-5beta-pregnane-11-one:NAD+ oxidoreductase (R04844), EC 1.1.1.53
   NADH + H+ + 5beta-Pregnane-3alpha,21-diol-11,20-dione => NAD + 3alpha,20alpha,21-Trihydroxy-5beta-pregnane-11-one

48. 3alpha,21-dihydroxy-5beta-pregnane-11,20-dione:NADP+ oxidoreductase (B-specific) (R04843), EC 1.1.1.50
   NADPH + H+ + 21-Hydroxy-5beta-pregnane-3,11,20-trione => NADP + 5beta-Pregnane-3alpha,21-diol-11,20-dione

49. corticosterone:NADP+ 11-oxidoreductase (R03848), EC 1.1.1.146
   NADP + Corticosterone => NADPH + H+ + 11-Dehydrocorticosterone

50. 11beta-hydroxyprogesterone,NADPH-hemoprotein reductase:oxygen oxidoreductase (21-hydroxylating) (R03849), EC 1.14.14.16
   O2 + Reduced flavoprotein + 11beta-Hydroxyprogesterone <=> H2O + Corticosterone + Oxidized flavoprotein

51. pregnenolone,NADPH-hemoprotein reductase:oxygen oxidoreductase (17alpha-hydroxylating) (R03783), EC 1.14.14.19
   O2 + Pregnenolone + Reduced flavoprotein <=> H2O + Oxidized flavoprotein + 17alpha-Hydroxypregnenolone

52. 19-hydroxyandrostenedione,NADPH---hemoprotein reductase:oxygen 19-oxidoreductase (R04759), EC 1.14.14.14
   O2 + Reduced flavoprotein + 19-Hydroxyandrostenedione <=> 2 H2O + Oxidized flavoprotein + 19-Oxoandrostendione

53. 19-hydroxytestosterone,NADPH---hemoprotein reductase:oxygen 19-oxidoreductase (R04761), EC 1.14.14.14
   O2 + Reduced flavoprotein + 19-Hydroxytestosterone <=> 2 H2O + Oxidized flavoprotein + 19-Oxotestosterone

54. 11beta-hydroxyprogesterone,NADPH-hemoprotein reductase:oxygen oxidoreductase (17alpha-hydroxylating) (R04852), EC 1.14.14.19
   H2O + Oxidized flavoprotein + 21-Deoxycortisol <=> O2 + Reduced flavoprotein + 11beta-Hydroxyprogesterone

55. androstenedione,NADPH---hemoprotein reductase:oxygen oxidoreductase (7alpha-hydroxylating) (R01842), EC 1.14.14.1
   O2 + Androstenedione + Reduced flavoprotein => H2O + Oxidized flavoprotein + 7alpha-Hydroxyandrostenedione

56. 17alpha-hydroxypregnenolone,NADPH---hemoprotein reductase:oxygen oxidoreductase (17alpha-hydroxylating, acetate-releasing) (R08517), EC 1.14.14.32
   O2 + Reduced flavoprotein + 17alpha-Hydroxypregnenolone <=> H2O + Acetate + DHA + Oxidized flavoprotein

57. 17alpha-hydroxyprogesterone,NADPH---hemoprotein reductase:oxygen oxidoreductase (17alpha-hydroxylating, acetate-releasing) (R08518), EC 1.14.14.32
   O2 + 17alpha-Hydroxyprogesterone + Reduced flavoprotein <=> H2O + Acetate + Androstenedione + Oxidized flavoprotein

58. 5alpha-pregnane-3alpha,17alpha-diol-20-one,NADPH---hemoprotein reductase:oxygen oxidoreductase (17alpha-hydroxylating, acetate-releasing) (R13218), EC 1.14.14.32
   O2 + Reduced flavoprotein + C22832 <=> H2O + Acetate + Androsterone + Oxidized flavoprotein

59. 21-deoxycortisol,NADPH---hemoprotein reductase:oxygen oxidoreductase (17alpha-hydroxylating, acetate-releasing) (R13460), EC 1.14.14.32
   O2 + Reduced flavoprotein + 21-Deoxycortisol <=> H2O + Acetate + Oxidized flavoprotein + 11beta-Hydroxyandrost-4-ene-3,17-dione

60. 5alpha-pregnane-3,20-dione,NADPH---hemoprotein reductase:oxygen oxidoreductase (17alpha-hydroxylating) (R13212), EC 1.14.14.19
   O2 + Reduced flavoprotein + 5alpha-Pregnane-3,20-dione <=> H2O + Oxidized flavoprotein + C22831

61. allopregnanolone,NADPH---hemoprotein reductase:oxygen oxidoreductase (17alpha-hydroxylating) (R13213), EC 1.14.14.19
   O2 + Reduced flavoprotein + 3-alpha-OH DHP <=> H2O + Oxidized flavoprotein + C22832

62. 5alpha-pregnane-3alpha,17alpha-diol-20-one:NAD+ oxidoreductase (R13216), EC 1.1.1.239, 1.1.1.357
   NADH + H+ + C22831 <=> NAD + C22832

63. 5alpha-pregnane-3alpha,17alpha-diol-20-one:NADP+ 3-oxidoreductase (R13217), EC 1.1.1.357
   NADPH + H+ + C22831 <=> NADP + C22832

64. 5alpha-pregnan-17alpha-ol-3,20-dione:NADP+ Delta4-oxidoreductase (R13215), EC 1.3.1.22
   NADP + C22831 <=> NADPH + H+ + 17alpha-Hydroxyprogesterone

65. 17alpha-hydroxypregnenolone:NAD+ 3-oxidoreductase (R03327), EC 1.1.1.145, 5.3.3.1
   NAD + 17alpha-Hydroxypregnenolone <=> NADH + H+ + 17alpha-Hydroxyprogesterone

66. 11beta-hydroxyandrost-4-ene-3,17-dione:NADP+ 11-oxidoreductase (R04758), EC 1.1.1.146
   NADP + 11beta-Hydroxyandrost-4-ene-3,17-dione <=> NADPH + H+ + Adrenosterone

67. 11beta,17beta-dihydroxy-4-androsten-3-one:NAD+ 17-oxidoreductase (R08945), EC 1.1.1.62
   NADH + H+ + 11beta-Hydroxyandrost-4-ene-3,17-dione => NAD + 11beta-Hydroxytestosterone

68. 11beta,17beta-dihydroxy-4-androsten-3-one:NADP+ 17-oxidoreductase (R08980), EC 1.1.1.62
   NADPH + H+ + 11beta-Hydroxyandrost-4-ene-3,17-dione => NADP + 11beta-Hydroxytestosterone

69. androsterone:NAD+ oxidoreductase (R02476), EC 1.1.1.50, 1.1.1.209, 1.1.1.213, 1.1.1.239
   NAD + Androsterone <=> NADH + H+ + Androstanedione

70. androsterone:NADP+ oxidoreductase (R02477), EC 1.1.1.50, 1.1.1.209, 1.1.1.213, 1.1.1.357
   NADP + Androsterone <=> NADPH + H+ + Androstanedione

71. 5alpha-androstane-3,17-dione:NADP+ delta4-oxidoreductase (R10242), EC 1.3.1.22
   NADP + Androstanedione <=> NADPH + H+ + Androstenedione

72. 5beta-androstane-3,17-dione:NADP+ 4,5-oxidoreductase (R01835), EC 1.3.1.3
   NADPH + H+ + Androstenedione => NADP + 5beta-Androstane-3,17-dione

73. 3alpha-hydroxy-5beta-androstan-17-one:NAD+ oxidoreductase (B-specific) (R04309), EC 1.1.1.50, 1.1.1.152
   NADH + H+ + 5beta-Androstane-3,17-dione => NAD + Etiocholan-3alpha-ol-17-one

74. UDPglucuronate beta-D-glucuronosyltransferase(acceptor-unspecific) (R04352), EC 2.4.1.17
   UDPglucuronate + Etiocholan-3alpha-ol-17-one => UDP + Etiocholan-3alpha-ol-17-one 3-glucuronide

75. 3alpha-hydroxy-5beta-androstan-17-one:NADP+ oxidoreductase (B-specific) (R04310), EC 1.1.1.50
   NADPH + H+ + 5beta-Androstane-3,17-dione => NADP + Etiocholan-3alpha-ol-17-one

76. testosterone:NAD+ 17-oxidoreductase (R01836), EC 1.1.1.51, 1.1.1.239
   NAD + Testosterone <=> NADH + H+ + Androstenedione

77. testosterone:NADP+ 17-oxidoreductase (R01838), EC 1.1.1.51, 1.1.1.64
   NADP + Testosterone <=> NADPH + H+ + Androstenedione

78. dihydrotestosterone:NADP+ 17-oxidoreductase (R13220), EC 1.1.1.51, 1.1.1.64
   NADPH + H+ + Androstanedione <=> NADP + Androstanolone

79. dihydrotestosterone:NADP+ delta4-oxidoreductase (R02497), EC 1.3.1.22
   NADP + Androstanolone <=> NADPH + H+ + Testosterone

80. 5beta-dihydrotestosterone:NADP+ 4,5-oxidoreductase (R02498), EC 1.3.1.3
   NADPH + H+ + Testosterone => NADP + 5beta-Dihydrotestosterone

81. testosterone delta5-delat4-isomerase; (R02499), EC 1.1.1.145, 5.3.3.1
   NADH + H+ + Testosterone <=> NAD + Androst-5-ene-3beta,17beta-diol

82. androst-5-ene-3beta,17beta-diol:NAD+ oxidoreductase (R03406), EC 1.1.1.51
   NAD + Androst-5-ene-3beta,17beta-diol <=> NADH + H+ + DHA

83. androst-5-ene-3beta,17beta-diol:NADP+ oxidoreductase (R03407), EC 1.1.1.51
   NADP + Androst-5-ene-3beta,17beta-diol <=> NADPH + H+ + DHA

84. rxn02448 (R03408), EC 1.14.14.1, 1.14.14.-
   NADPH + O2 + H+ + DHA <=> H2O + NADP + 16alpha-Hydroxydehydroepiandrosterone

85. 16alpha-hydroxyandrost-4-ene-3,17-dione delta5-delat4-isomerase; (R04678), EC 1.1.1.145, 5.3.3.1
   NAD + 16alpha-Hydroxydehydroepiandrosterone => NADH + H+ + 4-Androsten-16alpha-ol-3,17-dione

86. dehydroepiandrosterone,NADPH-hemoprotein reductase:oxygen oxidoreductase (7alpha-hydroxylating) (R08961), EC 1.14.14.23
   O2 + DHA + Reduced flavoprotein => H2O + Oxidized flavoprotein + 7alpha-OH-DHEA

87. 17beta-hydroxysteroid UDP-glucuronosyltransferase (R02502), EC 2.4.1.17
   UDPglucuronate + Testosterone => UDP + Testosterone glucuronide

88. testosterone,NADPH---hemoprotein reductase:oxygen oxidoreductase (7alpha-hydroxylating) (R02503), EC 1.14.14.1
   O2 + Testosterone + Reduced flavoprotein => H2O + Oxidized flavoprotein + 7alpha-Hydroxytestosterone

89. androstan-3alpha,17beta-diol:NAD+ oxidoreductase (R04330), EC 1.1.1.53, 1.1.1.239, 1.1.1.357
   NAD + Androstan-3alpha,17beta-diol <=> NADH + H+ + Androstanolone

90. androstan-3alpha,17beta-diol:NADP+ oxidoreductase (R08963), EC 1.1.1.50, 1.1.1.357
   NADP + Androstan-3alpha,17beta-diol <=> NADPH + H+ + Androstanolone

91. dihydrotestosterone:NAD+ 17-oxidoreductase (R13221), EC 1.1.1.51
   NADH + H+ + Androstanedione <=> NAD + Androstanolone

92. UDPglucuronate beta-D-glucuronosyltransferase(acceptor-unspecific) (R02478), EC 2.4.1.17
   UDPglucuronate + Androsterone <=> UDP + Androsterone glucuronide

93. R13039, EC 1.1.1.51, 1.1.1.-
   NAD + Androstan-3alpha,17beta-diol <=> NADH + H+ + Androsterone

94. androstan-3alpha,17beta-diol:NADP+ 17-oxidoreductase (R13219), EC 1.1.1.51, 1.1.1.64
   NADPH + H+ + Androsterone <=> NADP + Androstan-3alpha,17beta-diol

95. pregnenolone,NADPH-hemoprotein reductase:oxygen oxidoreductase (21-hydroxylating) (R03784), EC 1.14.14.16
   O2 + Pregnenolone + Reduced flavoprotein => H2O + Oxidized flavoprotein + 21-Hydroxypregnenolone

96. 21-hydroxypregnenolone:NAD+ 3-oxidoreductase (R04163), EC 1.1.1.145, 5.3.3.1
   NAD + 21-Hydroxypregnenolone => NADH + H+ + DOC

97. 5alpha-dihydrodeoxycorticosterone:NADP+ delta4-oxidoreductase (R08954), EC 1.3.1.22
   NADPH + H+ + DOC => NADP + Allopregnane-21-ol-3,20-dione

98. 3alpha,21-dihydroxy-5alpha-pregnan-20-one:NADP+ 3-oxidoreductase (A-specific) (R08955), EC 1.1.1.213
   NADPH + H+ + Allopregnane-21-ol-3,20-dione => NADP + 5-alpha-THDOC

99. 17alpha-hydroxypregnenolone,NADPH-hemoprotein reductase:oxygen oxidoreductase (21-hydroxylating) (R04675), EC 1.14.14.16
   O2 + Reduced flavoprotein + 17alpha-Hydroxypregnenolone => H2O + Oxidized flavoprotein + 17alpha,21-Dihydroxypregnenolone

100. 11-deoxycortisol delta5-delat4-isomerase; (R04849), EC 1.1.1.145, 5.3.3.1
   NAD + 17alpha,21-Dihydroxypregnenolone => NADH + H+ + Cortodoxone

101. 17alpha,21-dihydroxypregnenolone:oxygen oxidoreductase (11-hydroxylating) (R04850), EC 1.14.15.4
   O2 + 2 H+ + 2 Reducedferredoxin + 17alpha,21-Dihydroxypregnenolone => H2O + 2 Oxidizedferredoxin + 11beta,17alpha,21-Trihydroxypregnenolone

102. cortisol delta5-delat4-isomerase; (R02840), EC 1.1.1.145, 5.3.3.1
   NAD + 11beta,17alpha,21-Trihydroxypregnenolone => NADH + H+ + Cortisol

103. 20alpha-hydroxycholesterol,NADPH-hemoprotein reductase:oxygen oxidoreductase (17alpha-hydroxylating) (R04853), EC 1.14.14.19
   O2 + Reduced flavoprotein + 20alpha-Hydroxycholesterol => H2O + Oxidized flavoprotein + 17alpha,20alpha-Dihydroxycholesterol

104. 17alpha,20alpha-dihydroxycholesterol:oxygen oxidoreductase (side-chain-cleaving) (R04676), EC 1.14.15.6
   2 O2 + 4 H+ + 4 Reduced adrenodoxin + 17alpha,20alpha-Dihydroxycholesterol => 3 H2O + 4 Oxidized adrenodoxin + Isohexanal + 17alpha-Hydroxypregnenolone

105. 3-oxo-5beta-steroid:NADP+ delta4-oxidoreductase; (R02219), EC 1.3.1.3, 1.3.99.6
   NADPH + H+ + Progesterone <=> NADP + 5beta-Pregnane-3,20-dione

106. 3alpha-hydroxy-5beta-pregnane-20-one:NAD+ oxidoreductase (B-specific) (R04845), EC 1.1.1.50
   NAD + 3alpha-Hydroxy-5beta-pregnane-20-one <=> NADH + H+ + 5beta-Pregnane-3,20-dione

107. 3alpha-hydroxy-5beta-pregnane-20-one:NADP+ oxidoreductase (B-specific) (R04846), EC 1.1.1.50
   NADP + 3alpha-Hydroxy-5beta-pregnane-20-one <=> NADPH + H+ + 5beta-Pregnane-3,20-dione

108. estrone 3-sulfate sulfohydrolase (R03980), EC 3.1.6.1
   H2O + Estrone 3-sulfate => Sulfate + Estrone

109. estradiol-17alpha:NAD+ 17-oxidoreductase (R02347), EC 1.1.1.148
   NADH + H+ + Estrone => NAD + 17alpha-Estradiol

110. estradiol-17alpha:NADP+ 16-oxidoreductase (R02349), EC 1.1.1.148
   NADPH + H+ + Estrone => NADP + 17alpha-Estradiol

111. estradiol-17beta:NAD+ 17-oxidoreductase (R02352), EC 1.1.1.51, 1.1.1.62
   NAD + Estradiol <=> NADH + H+ + Estrone

112. estradiol-17beta:NADP+ 17-oxidoreductase (R02353), EC 1.1.1.51, 1.1.1.62
   NADP + Estradiol <=> NADPH + H+ + Estrone

113. rxn01694 (R02354), EC 1.14.14.1
   NADH + O2 + H+ + Estrone => H2O + NAD + 2-Hydroxyestrone

114. S-adenosyl-L-methionine:2-hydroxyestrone O-methyltransferase (R04762), EC 2.1.1.6
   S-Adenosyl-L-methionine + 2-Hydroxyestrone => S-Adenosyl-homocysteine + 2-Methoxyestrone

115. 3'-phosphoadenylylsulfate:phenolic-steroid sulfotransferase (R00536), EC 2.8.2.15
   3-phosphoadenylylsulfate + 2-Methoxyestrone => Adenosine 3-5-bisphosphate + 2-Methoxyestrone 3-sulfate

116. UDPglucuronate beta-D-glucuronosyltransferase(acceptor-unspecific) (R04353), EC 2.4.1.17
   UDPglucuronate + 2-Methoxyestrone => UDP + 2-Methoxyestrone 3-glucuronide

117. rxn01695 (R02355), EC 1.14.14.1
   NADPH + O2 + H+ + Estrone => H2O + NADP + 2-Hydroxyestrone

118. rxn01696 (R02356), EC 1.14.14.1, 1.14.14.-
   NADPH + O2 + H+ + Estrone <=> H2O + NADP + 16alpha-Hydroxyestrone

119. estriol:NAD+ 17-oxidoreductase (R04681), EC 1.1.1.62
   NAD + Estriol <=> NADH + H+ + 16alpha-Hydroxyestrone

120. estriol:NADP+ 17-oxidoreductase (R04682), EC 1.1.1.62
   NADP + Estriol <=> NADPH + H+ + 16alpha-Hydroxyestrone

121. UDPglucuronate beta-D-glucuronosyltransferase(acceptor-unspecific) (R02358), EC 2.4.1.17
   UDPglucuronate + Estrone => UDP + Estrone glucuronide

122. rxn02214 (R03088), EC 1.14.14.1
   NADH + O2 + H+ + Estradiol => H2O + NAD + 2-Hydroxyestradiol-17beta

123. rxn03260 (R04764), EC 2.1.1.6
   S-Adenosyl-L-methionine + 2-Hydroxyestradiol-17beta => S-Adenosyl-homocysteine + 2-Methoxyestradiol-17beta

124. 3'-phosphoadenylylsulfate:phenolic-steroid sulfotransferase (R00537), EC 2.8.2.15
   3-phosphoadenylylsulfate + 2-Methoxyestradiol-17beta => Adenosine 3-5-bisphosphate + 2-Methoxyestradiol-17beta 3-sulfate

125. UDPglucuronate beta-D-glucuronosyltransferase(acceptor-unspecific) (R04354), EC 2.4.1.17
   UDPglucuronate + 2-Methoxyestradiol-17beta => UDP + 2-Methoxy-estradiol-17beta 3-glucuronide

126. rxn02215 (R03089), EC 1.14.14.1
   NADPH + O2 + H+ + Estradiol <=> H2O + NADP + Estriol

127. UDPglucuronate beta-D-glucuronosyltransferase(acceptor-unspecific) (R04683), EC 2.4.1.17
   UDPglucuronate + Estriol => UDP + 16-Glucuronide-estriol

128. rxn02216 (R03090), EC 1.14.14.1
   NADPH + O2 + H+ + Estradiol => H2O + NADP + 2-Hydroxyestradiol-17beta

129. UDPglucuronate beta-D-glucuronosyltransferase(acceptor-unspecific) (R03091), EC 2.4.1.17
   UDPglucuronate + Estradiol => UDP + Estradiol-17beta 3-glucuronide

130. pregnenolone,NADPH:oxygen oxidoreductase (7alpha-hydroxylating) (R08943), EC 1.14.14.29
   NADPH + O2 + H+ + Pregnenolone => H2O + NADP + 7alpha-Hydroxypregnenolone

131. 11beta,21-dihydroxy-3,20-oxo-5beta-pregnan-18-al:NADP+ delta4-oxidoreductase (R03713), EC 1.3.1.3
   NADPH + H+ + Aldosterone => NADP + 11beta,21-Dihydroxy-3,20-oxo-5beta-pregnan-18-al

132. 3alpha,11beta,21-trihydroxy-20-oxo-5beta-pregnan-18-al:NAD+ oxidoreductase (B-specific) (R04835), EC 1.1.1.50
   NADH + H+ + 11beta,21-Dihydroxy-3,20-oxo-5beta-pregnan-18-al => NAD + 3alpha,11beta,21-Trihydroxy-20-oxo-5beta-pregnan-18-al

133. 3alpha,11beta,21-trihydroxy-20-oxo-5beta-pregnan-18-al:NADP+ oxidoreductase (B-specific) (R04836), EC 1.1.1.50
   NADPH + H+ + 11beta,21-Dihydroxy-3,20-oxo-5beta-pregnan-18-al => NADP + 3alpha,11beta,21-Trihydroxy-20-oxo-5beta-pregnan-18-al

134. R08953
   Aldosterone => Aldosterone hemiacetal

135. cortolone:NAD+ oxidoreductase (R04831), EC 1.1.1.53
   NAD + Cortolone <=> NADH + H+ + Urocortisone

136. urocortisone:NAD+ oxidoreductase (B-specific) (R04829), EC 1.1.1.50
   NAD + Urocortisone <=> NADH + H+ + 4,5beta-Dihydrocortisone

137. urocortisone:NADP+ oxidoreductase (B-specific) (R04830), EC 1.1.1.50
   NADP + Urocortisone <=> NADPH + H+ + 4,5beta-Dihydrocortisone

138. cortol:NAD+ oxidoreductase (R04834), EC 1.1.1.53
   NAD + Cortol <=> NADH + H+ + Urocortisol

139. urocortisol:NAD+ oxidoreductase (B-specific) (R04832), EC 1.1.1.50
   NAD + Urocortisol <=> NADH + H+ + 5beta-Pregnane-11beta,17alpha,21-triol-3,20-dione

140. urocortisol:NADP+ oxidoreductase (B-specific) (R04833), EC 1.1.1.50
   NADP + Urocortisol <=> NADPH + H+ + 5beta-Pregnane-11beta,17alpha,21-triol-3,20-dione

141. tetrahydrocorticosterone:NAD+ oxidoreductase (B-specific) (R04837), EC 1.1.1.50
   NADH + H+ + 5beta-Pregnane-11beta,21-diol-3,20-dione => NAD + Tetrahydrocorticosterone

142. tetrahydrocorticosterone:NADP+ 11-oxidoreductase (R04840), EC 1.1.1.146
   NADP + Tetrahydrocorticosterone => NADPH + H+ + 5beta-Pregnane-3alpha,21-diol-11,20-dione

143. tetrahydrocorticosterone:NADP+ oxidoreductase (B-specific) (R04838), EC 1.1.1.50
   NADPH + H+ + 5beta-Pregnane-11beta,21-diol-3,20-dione => NADP + Tetrahydrocorticosterone

144. pregnanediol:NAD+ oxidoreductase (R04847), EC 1.1.1.53
   NAD + Diol <=> NADH + H+ + 3alpha-Hydroxy-5beta-pregnane-20-one

145. 5alpha-pregnan-20alpha-ol-3-one:NADP+ 20-oxidoreductase (R08958), EC 1.1.1.149
   NADP + Allopregnan-20alpha-ol-3-one <=> NADPH + H+ + 5alpha-Pregnane-3,20-dione

146. 3alpha-hydroxy-5alpha-pregnan-20-one:NADP+ 3-oxidoreductase (A-specific) (R08957), EC 1.1.1.213
   NADPH + H+ + 5alpha-Pregnane-3,20-dione <=> NADP + 3-alpha-OH DHP

147. 5alpha-pregnane-3alpha,20alpha-diol:NADP+ 20-oxidoreductase (R08959), EC 1.1.1.149
   NADP + Allopregnane-3alpha,20alpha-diol <=> NADPH + H+ + 3-alpha-OH DHP

148. 5alpha-pregnane-3alpha,20alpha-diol:NADP+ oxidoreductase (A-specific) (R08960), EC 1.1.1.213
   NADPH + H+ + Allopregnan-20alpha-ol-3-one <=> NADP + Allopregnane-3alpha,20alpha-diol